Transport: Thylakoid Membrane in Synechococcus elongatus PCC 7942 = FACHB-805
Subsystem of Model_iJB785 (dwelkie/iJB785-Matlab-2016-PNAS), a genome-scale metabolic model of Synechococcus elongatus PCC 7942 = FACHB-805. It holds 3 reactions.

1. H2O transport via diffusion (tilacoid)
   H2O [thylakoid lumen] <=> H2O [cytosol]

2. Plastoquinine insertion into the thylakoid membrane
   Plastoquinol-9 [cytosol] => Plastoquinol-9 [thylakoid membrane]

3. O2 transport (diffusion), lumen
   Oxygen [thylakoid lumen] <=> Oxygen [cytosol]